# 2-Oxocarboxylic acid metabolism - Bartonella sp. JB15
KEGG pathway bart01210
Organism: Bartonella sp. JB15 (Prokaryotes > Bacteria > Alphaproteobacteria > Bartonella)
Derived from the reference map by orthology, which does not show that the pathway is active here.
Class: Pathway map

[Citrate cycle, first carbon oxidation, oxaloacetate => 2-oxoglutarate (module M00010, complete in this genome)]
1) Oxaloacetate + Acetyl-CoA => Citrate. Citrate + CoA <=> Acetyl-CoA + H2O + Oxaloacetate (R00351, EC 2.3.3.1). Catalysed by citrate synthase: BJB15x_007210.
2) Citrate => Isocitrate. Citrate <=> cis-Aconitate + H2O (R01325, EC 4.2.1.3). Catalysed by aconitate hydratase A / 2-methylisocitrate dehydratase: BJB15x_013350. Then: Isocitrate <=> cis-Aconitate + H2O (R01900, EC 4.2.1.3). Catalysed by aconitate hydratase A / 2-methylisocitrate dehydratase: BJB15x_013350. Alternatively: Citrate <=> Isocitrate (R01324, EC 4.2.1.3). Catalysed by aconitate hydratase A / 2-methylisocitrate dehydratase: BJB15x_013350.
3) Isocitrate => 2-Oxoglutarate. Isocitrate + NADP+ <=> Oxalosuccinate + NADPH + H+ (R01899, EC 1.1.1.42). Catalysed by isocitrate dehydrogenase: BJB15x_005060. Then: Oxalosuccinate <=> 2-Oxoglutarate + CO2 (R00268, EC 1.1.1.42). Catalysed by isocitrate dehydrogenase: BJB15x_005060. Alternatively: Isocitrate + NADP+ <=> 2-Oxoglutarate + CO2 + NADPH + H+ (R00267, EC 1.1.1.42). Catalysed by isocitrate dehydrogenase: BJB15x_005060.

[Ornithine biosynthesis, glutamate => ornithine (module M00028, complete in this genome)]
1) L-Glutamate => N-Acetyl-L-glutamate. Acetyl-CoA + L-Glutamate <=> CoA + N-Acetyl-L-glutamate (R00259, EC 2.3.1.1). Catalysed by glutamate N-acetyltransferase / amino-acid N-acetyltransferase: BJB15x_009290.
2) N-Acetyl-L-glutamate => N-Acetyl-L-glutamate 5-phosphate. ATP + N-Acetyl-L-glutamate <=> ADP + N-Acetyl-L-glutamate 5-phosphate (R02649, EC 2.7.2.8). Catalysed by acetylglutamate kinase: BJB15x_012850.
3) N-Acetyl-L-glutamate 5-phosphate => N-Acetyl-L-glutamate 5-semialdehyde. N-Acetyl-L-glutamate 5-semialdehyde + Orthophosphate + NADP+ <=> N-Acetyl-L-glutamate 5-phosphate + NADPH + H+ (R03443, EC 1.2.1.38). Catalysed by N-acetyl-gamma-glutamyl-phosphate reductase: BJB15x_006820.
4) N-Acetyl-L-glutamate 5-semialdehyde => N-Acetylornithine. N-Acetylornithine + 2-Oxoglutarate <=> N-Acetyl-L-glutamate 5-semialdehyde + L-Glutamate (R02283, EC 2.6.1.11). Catalysed by acetylornithine/N-succinyldiaminopimelate aminotransferase: BJB15x_013280.
5) N-Acetylornithine => L-Ornithine. N-Acetylornithine + L-Glutamate <=> L-Ornithine + N-Acetyl-L-glutamate (R02282, EC 2.3.1.35). Catalysed by glutamate N-acetyltransferase / amino-acid N-acetyltransferase: BJB15x_009290.

[Valine/isoleucine biosynthesis, pyruvate => valine / 2-oxobutanoate => isoleucine (module M00019, partly present)]
1) Pyruvate => (S)-2-Acetolactate. Reaction R00226. No gene is listed for this step.
2) (S)-2-Acetolactate <=> 3-Hydroxy-3-methyl-2-oxobutanoic acid (R05071, EC 1.1.1.86). Catalysed by ketol-acid reductoisomerase: BJB15x_004270.
3) 3-Hydroxy-3-methyl-2-oxobutanoic acid => (R)-2,3-Dihydroxy-3-methylbutanoate. (R)-2,3-Dihydroxy-3-methylbutanoate + NADP+ <=> 3-Hydroxy-3-methyl-2-oxobutanoic acid + NADPH + H+ (R04440, EC 1.1.1.86). Catalysed by ketol-acid reductoisomerase: BJB15x_004270.
- Alternative to steps 2-3: (S)-2-Acetolactate => (R)-2,3-Dihydroxy-3-methylbutanoate. (R)-2,3-Dihydroxy-3-methylbutanoate + NADP+ <=> (S)-2-Acetolactate + NADPH + H+ (R04439, EC 1.1.1.86). Catalysed by ketol-acid reductoisomerase: BJB15x_004270.
4) (R)-2,3-Dihydroxy-3-methylbutanoate => 3-Methyl-2-oxobutanoic acid. Reaction R04441. No gene is listed for this step.
5) 3-Methyl-2-oxobutanoic acid <=> L-Valine. L-Valine + 2-Oxoglutarate <=> 3-Methyl-2-oxobutanoic acid + L-Glutamate (R01214, EC 2.6.1.42). Catalysed by branched-chain amino acid aminotransferase: BJB15x_005110.
6) New starting compound: 2-Oxobutanoate => (S)-2-Aceto-2-hydroxybutanoate. Reaction R08648. No gene is listed for this step.
7) (S)-2-Aceto-2-hydroxybutanoate <=> (R)-3-Hydroxy-3-methyl-2-oxopentanoate (R05069, EC 1.1.1.86). Catalysed by ketol-acid reductoisomerase: BJB15x_004270.
8) (R)-3-Hydroxy-3-methyl-2-oxopentanoate => (R)-2,3-Dihydroxy-3-methylpentanoate. (R)-2,3-Dihydroxy-3-methylpentanoate + NADP+ <=> (R)-3-Hydroxy-3-methyl-2-oxopentanoate + NADPH + H+ (R05068, EC 1.1.1.86). Catalysed by ketol-acid reductoisomerase: BJB15x_004270.
9) (R)-2,3-Dihydroxy-3-methylpentanoate => (S)-3-Methyl-2-oxopentanoic acid. Reaction R05070. No gene is listed for this step.
10) (S)-3-Methyl-2-oxopentanoic acid <=> L-Isoleucine. L-Isoleucine + 2-Oxoglutarate <=> (S)-3-Methyl-2-oxopentanoic acid + L-Glutamate (R02199, EC 2.6.1.42). Catalysed by branched-chain amino acid aminotransferase: BJB15x_005110.

[Further reactions]
- L-Aspartate => 4-Phospho-L-aspartate. ATP + L-Aspartate <=> ADP + 4-Phospho-L-aspartate (R00480, EC 2.7.2.4). Catalysed by aspartate kinase: BJB15x_009150.
- 4-Phospho-L-aspartate => L-Aspartate 4-semialdehyde. L-Aspartate 4-semialdehyde + Orthophosphate + NADP+ <=> 4-Phospho-L-aspartate + NADPH + H+ (R02291, EC 1.2.1.11). Catalysed by aspartate-semialdehyde dehydrogenase: BJB15x_003540.
- Links 2-Oxoglutarate + L-Phenylalanine and L-Glutamate + Phenylpyruvate. L-Phenylalanine + 2-Oxoglutarate <=> Phenylpyruvate + L-Glutamate (R00694, EC 2.6.1.1). Catalysed by aspartate aminotransferase: BJB15x_002050.
- Links 2-Oxoglutarate + L-Tyrosine and L-Glutamate + 3-(4-Hydroxyphenyl)pyruvate. L-Tyrosine + 2-Oxoglutarate <=> 3-(4-Hydroxyphenyl)pyruvate + L-Glutamate (R00734, EC 2.6.1.1). Catalysed by aspartate aminotransferase: BJB15x_002050.
- 2-Oxoglutarate => Succinyl-CoA. 2-Oxoglutarate + CoA + NAD+ <=> Succinyl-CoA + CO2 + NADH + H+ (R08549, EC 1.2.1.105). Catalysed by 2-oxoglutarate dehydrogenase E1 component: BJB15x_012090; dihydrolipoyl dehydrogenase: BJB15x_004390, BJB15x_012070; 2-oxoglutarate dehydrogenase E2 component (dihydrolipoamide succinyltransferase): BJB15x_012080.
- 2-Oxoadipate => Glutaryl-CoA. 2-Oxoadipate + CoA + NAD+ <=> Glutaryl-CoA + CO2 + NADH + H+ (R01933, EC 1.2.1.-). Catalysed by dihydrolipoyl dehydrogenase: BJB15x_004390, BJB15x_012070; 2-oxoglutarate dehydrogenase E2 component (dihydrolipoamide succinyltransferase): BJB15x_012080.
- Pyruvate => Acetyl-CoA. Pyruvate + CoA + NAD+ <=> Acetyl-CoA + CO2 + NADH + H+ (R00209, EC 1.2.1.104). Catalysed by pyruvate dehydrogenase E1 component subunit alpha: BJB15x_004360; pyruvate dehydrogenase E1 component subunit beta: BJB15x_004370; dihydrolipoyl dehydrogenase: BJB15x_004390, BJB15x_012070; pyruvate dehydrogenase E2 component (dihydrolipoyllysine-residue acetyltransferase): BJB15x_004380.
- 3-Methyl-2-oxobutanoic acid => 2-Methylpropanoyl-CoA. 3-Methyl-2-oxobutanoic acid + CoA + NAD+ <=> 2-Methylpropanoyl-CoA + CO2 + NADH + H+ (R01210, EC 1.2.1.25). Catalysed by dihydrolipoyl dehydrogenase: BJB15x_004390, BJB15x_012070.
- 2-Oxobutanoate <=> (S)-2-Aminobutanoate. (S)-2-Aminobutanoate + 2-Oxoglutarate <=> 2-Oxobutanoate + L-Glutamate (R10991, EC 2.6.1.42). Catalysed by branched-chain amino acid aminotransferase: BJB15x_005110.
- (S)-3-Methyl-2-oxopentanoic acid => (S)-2-Methylbutanoyl-CoA. (S)-3-Methyl-2-oxopentanoic acid + CoA + NAD+ <=> (S)-2-Methylbutanoyl-CoA + CO2 + NADH + H+ (R03171, EC 1.2.1.25). Catalysed by dihydrolipoyl dehydrogenase: BJB15x_004390, BJB15x_012070.
- Oxaloacetate <=> L-Aspartate. L-Aspartate + 2-Oxoglutarate <=> Oxaloacetate + L-Glutamate (R00355, EC 2.6.1.1). Catalysed by aspartate aminotransferase: BJB15x_002050.
- 4-Methyl-2-oxopentanoate <=> L-Leucine. L-Leucine + 2-Oxoglutarate <=> 4-Methyl-2-oxopentanoate + L-Glutamate (R01090, EC 2.6.1.42). Catalysed by branched-chain amino acid aminotransferase: BJB15x_005110.
- 4-Methyl-2-oxopentanoate => 3-Methylbutanoyl-CoA. 4-Methyl-2-oxopentanoate + CoA + NAD+ <=> 3-Methylbutanoyl-CoA + CO2 + NADH + H+ (R01651, EC 1.2.1.25). Catalysed by dihydrolipoyl dehydrogenase: BJB15x_004390, BJB15x_012070.
- Links 2-Oxo-5-methylthiopentanoic acid and Homomethionine. 2-Oxo-5-methylthiopentanoic acid + L-Amino acid <=> Homomethionine + 2-Oxo acid (R08622, EC 2.6.1.-). Catalysed by branched-chain amino acid aminotransferase: BJB15x_005110.
- Links 2-Oxo-6-methylthiohexanoic acid and Dihomomethionine. 2-Oxo-6-methylthiohexanoic acid + L-Amino acid <=> Dihomomethionine + 2-Oxo acid (R08626, EC 2.6.1.-). Catalysed by branched-chain amino acid aminotransferase: BJB15x_005110.

[Modules complete in this genome]
- Ornithine biosynthesis, glutamate => ornithine (M00028)
- Citrate cycle, first carbon oxidation, oxaloacetate => 2-oxoglutarate (M00010)
- Citrate cycle, second carbon oxidation, 2-oxoglutarate => oxaloacetate (M00011)
- Pyruvate oxidation, pyruvate => acetyl-CoA (M00307)
